A KEGG organism pathway
Organism: Capnocytophaga sp. oral taxon 323 (Prokaryotes > Bacteria > Bacteroidota > Capnocytophaga)
The steps and any description are KEGG's general ones. This genome's genes are matched to them by orthology.

[Reaction sequence 1]
Step 1: Acetyl-[acyl-carrier protein] + Malonyl-[acyl-carrier protein] => Acetoacetyl-[acp]. Acetyl-[acyl-carrier protein] + Malonyl-[acyl-carrier protein] <=> Acetoacetyl-[acp] + CO2 + Acyl-carrier protein (R04355, EC 2.3.1.179, 2.3.1.41). Catalysed by 3-oxoacyl-[acyl-carrier-protein] synthase I: AM608_07165, AM608_07770; 3-oxoacyl-[acyl-carrier-protein] synthase II: AM608_07150, AM608_10245.
Step 2: Acetoacetyl-[acp] <=> (3R)-3-Hydroxybutanoyl-[acyl-carrier protein]. (3R)-3-Hydroxybutanoyl-[acyl-carrier protein] + NADP+ <=> Acetoacetyl-[acp] + NADPH + H+ (R04533, EC 1.1.1.100). Catalysed by 3-oxoacyl-[acyl-carrier protein] reductase: AM608_08140, AM608_11150.
Step 3: (3R)-3-Hydroxybutanoyl-[acyl-carrier protein] <=> But-2-enoyl-[acyl-carrier protein]. (3R)-3-Hydroxybutanoyl-[acyl-carrier protein] <=> But-2-enoyl-[acyl-carrier protein] + H2O (R04428, EC 4.2.1.59). Catalysed by 3-hydroxyacyl-[acyl-carrier-protein] dehydratase: AM608_01305, AM608_06010, AM608_06015; UDP-3-O-[3-hydroxymyristoyl] N-acetylglucosamine deacetylase / 3-hydroxyacyl-[acyl-carrier-protein] dehydratase: AM608_01260.
Step 4: But-2-enoyl-[acyl-carrier protein] <=> Butyryl-[acp]. Butyryl-[acp] + NAD+ <=> But-2-enoyl-[acyl-carrier protein] + NADH + H+ (R04429, EC 1.3.1.9). Catalysed by enoyl-[acyl-carrier protein] reductase I: AM608_11105; enoyl-[acyl-carrier protein] reductase II: AM608_04070. Alternatively: Butyryl-[acp] + NADP+ <=> But-2-enoyl-[acyl-carrier protein] + NADPH + H+ (R04430, EC 1.3.1.10). Catalysed by enoyl-[acyl-carrier protein] reductase I: AM608_11105.
Step 5: Butyryl-[acp] + Malonyl-[acyl-carrier protein] => 3-Oxohexanoyl-[acp]. Butyryl-[acp] + Malonyl-[acyl-carrier protein] <=> 3-Oxohexanoyl-[acp] + CO2 + Acyl-carrier protein (R04952, EC 2.3.1.179, 2.3.1.41). Catalysed by 3-oxoacyl-[acyl-carrier-protein] synthase I: AM608_07165, AM608_07770; 3-oxoacyl-[acyl-carrier-protein] synthase II: AM608_07150, AM608_10245.
Step 6: 3-Oxohexanoyl-[acp] <=> (3R)-3-Hydroxyhexanoyl-[acyl-carrier protein]. (3R)-3-Hydroxyhexanoyl-[acyl-carrier protein] + NADP+ <=> 3-Oxohexanoyl-[acp] + NADPH + H+ (R04953, EC 1.1.1.100). Catalysed by 3-oxoacyl-[acyl-carrier protein] reductase: AM608_08140, AM608_11150.
Step 7: (3R)-3-Hydroxyhexanoyl-[acyl-carrier protein] <=> trans-Hex-2-enoyl-[acp]. (3R)-3-Hydroxyhexanoyl-[acyl-carrier protein] <=> trans-Hex-2-enoyl-[acp] + H2O (R04954, EC 4.2.1.59). Catalysed by 3-hydroxyacyl-[acyl-carrier-protein] dehydratase: AM608_01305, AM608_06010, AM608_06015; UDP-3-O-[3-hydroxymyristoyl] N-acetylglucosamine deacetylase / 3-hydroxyacyl-[acyl-carrier-protein] dehydratase: AM608_01260.
Step 8: trans-Hex-2-enoyl-[acp] <=> Hexanoyl-[acp]. Hexanoyl-[acp] + NAD+ <=> trans-Hex-2-enoyl-[acp] + NADH + H+ (R04955, EC 1.3.1.9). Catalysed by enoyl-[acyl-carrier protein] reductase I: AM608_11105; enoyl-[acyl-carrier protein] reductase II: AM608_04070. Alternatively: Hexanoyl-[acp] + NADP+ <=> trans-Hex-2-enoyl-[acp] + NADPH + H+ (R04956, EC 1.3.1.10). Catalysed by enoyl-[acyl-carrier protein] reductase I: AM608_11105.
Step 9: Hexanoyl-[acp] + Malonyl-[acyl-carrier protein] => 3-Oxooctanoyl-[acp]. Hexanoyl-[acp] + Malonyl-[acyl-carrier protein] <=> 3-Oxooctanoyl-[acp] + CO2 + Acyl-carrier protein (R04957, EC 2.3.1.179, 2.3.1.41). Catalysed by 3-oxoacyl-[acyl-carrier-protein] synthase I: AM608_07165, AM608_07770; 3-oxoacyl-[acyl-carrier-protein] synthase II: AM608_07150, AM608_10245.
Step 10: 3-Oxooctanoyl-[acp] <=> (3R)-3-Hydroxyoctanoyl-[acyl-carrier protein]. (3R)-3-Hydroxyoctanoyl-[acyl-carrier protein] + NADP+ <=> 3-Oxooctanoyl-[acp] + NADPH + H+ (R04536, EC 1.1.1.100). Catalysed by 3-oxoacyl-[acyl-carrier protein] reductase: AM608_08140, AM608_11150.
Step 11: (3R)-3-Hydroxyoctanoyl-[acyl-carrier protein] <=> trans-Oct-2-enoyl-[acp]. (3R)-3-Hydroxyoctanoyl-[acyl-carrier protein] <=> trans-Oct-2-enoyl-[acp] + H2O (R04537, EC 4.2.1.59). Catalysed by 3-hydroxyacyl-[acyl-carrier-protein] dehydratase: AM608_01305, AM608_06010, AM608_06015; UDP-3-O-[3-hydroxymyristoyl] N-acetylglucosamine deacetylase / 3-hydroxyacyl-[acyl-carrier-protein] dehydratase: AM608_01260.
Step 12: trans-Oct-2-enoyl-[acp] <=> Octanoyl-[acp]. Octanoyl-[acp] + NAD+ <=> trans-Oct-2-enoyl-[acp] + NADH + H+ (R04958, EC 1.3.1.9). Catalysed by enoyl-[acyl-carrier protein] reductase I: AM608_11105; enoyl-[acyl-carrier protein] reductase II: AM608_04070. Alternatively: Octanoyl-[acp] + NADP+ <=> trans-Oct-2-enoyl-[acp] + NADPH + H+ (R04959, EC 1.3.1.10). Catalysed by enoyl-[acyl-carrier protein] reductase I: AM608_11105.
Step 13: Octanoyl-[acp] + Malonyl-[acyl-carrier protein] => 3-Oxodecanoyl-[acp]. Octanoyl-[acp] + Malonyl-[acyl-carrier protein] <=> 3-Oxodecanoyl-[acp] + CO2 + Acyl-carrier protein (R04960, EC 2.3.1.179, 2.3.1.41). Catalysed by 3-oxoacyl-[acyl-carrier-protein] synthase I: AM608_07165, AM608_07770; 3-oxoacyl-[acyl-carrier-protein] synthase II: AM608_07150, AM608_10245.
Step 14: 3-Oxodecanoyl-[acp] <=> (3R)-3-Hydroxydecanoyl-[acyl-carrier protein]. (3R)-3-Hydroxydecanoyl-[acyl-carrier protein] + NADP+ <=> 3-Oxodecanoyl-[acp] + NADPH (R04534, EC 1.1.1.100). Catalysed by 3-oxoacyl-[acyl-carrier protein] reductase: AM608_08140, AM608_11150.
Step 15: (3R)-3-Hydroxydecanoyl-[acyl-carrier protein] <=> trans-Dec-2-enoyl-[acp]. (3R)-3-Hydroxydecanoyl-[acyl-carrier protein] <=> trans-Dec-2-enoyl-[acp] + H2O (R04535, EC 4.2.1.59). Catalysed by 3-hydroxyacyl-[acyl-carrier-protein] dehydratase: AM608_01305, AM608_06010, AM608_06015; UDP-3-O-[3-hydroxymyristoyl] N-acetylglucosamine deacetylase / 3-hydroxyacyl-[acyl-carrier-protein] dehydratase: AM608_01260.
Step 16: trans-Dec-2-enoyl-[acp] <=> Decanoyl-[acp]. Decanoyl-[acp] + NAD+ <=> trans-Dec-2-enoyl-[acp] + NADH + H+ (R04961, EC 1.3.1.9). Catalysed by enoyl-[acyl-carrier protein] reductase I: AM608_11105; enoyl-[acyl-carrier protein] reductase II: AM608_04070. Alternatively: Decanoyl-[acp] + NADP+ <=> trans-Dec-2-enoyl-[acp] + NADPH + H+ (R04962, EC 1.3.1.10). Catalysed by enoyl-[acyl-carrier protein] reductase I: AM608_11105.
Step 17: Decanoyl-[acp] + Malonyl-[acyl-carrier protein] => 3-Oxododecanoyl-[acp]. Decanoyl-[acp] + Malonyl-[acyl-carrier protein] <=> 3-Oxododecanoyl-[acp] + CO2 + Acyl-carrier protein (R04963, EC 2.3.1.179, 2.3.1.41). Catalysed by 3-oxoacyl-[acyl-carrier-protein] synthase I: AM608_07165, AM608_07770; 3-oxoacyl-[acyl-carrier-protein] synthase II: AM608_07150, AM608_10245.
Step 18: 3-Oxododecanoyl-[acp] <=> (3R)-3-Hydroxydodecanoyl-[acyl-carrier protein]. (3R)-3-Hydroxydodecanoyl-[acyl-carrier protein] + NADP+ <=> 3-Oxododecanoyl-[acp] + NADPH + H+ (R04964, EC 1.1.1.100). Catalysed by 3-oxoacyl-[acyl-carrier protein] reductase: AM608_08140, AM608_11150.
Step 19: (3R)-3-Hydroxydodecanoyl-[acyl-carrier protein] <=> trans-Dodec-2-enoyl-[acp]. (3R)-3-Hydroxydodecanoyl-[acyl-carrier protein] <=> trans-Dodec-2-enoyl-[acp] + H2O (R04965, EC 4.2.1.59). Catalysed by 3-hydroxyacyl-[acyl-carrier-protein] dehydratase: AM608_01305, AM608_06010, AM608_06015; UDP-3-O-[3-hydroxymyristoyl] N-acetylglucosamine deacetylase / 3-hydroxyacyl-[acyl-carrier-protein] dehydratase: AM608_01260.
Step 20: trans-Dodec-2-enoyl-[acp] <=> Dodecanoyl-[acyl-carrier protein]. Dodecanoyl-[acyl-carrier protein] + NAD+ <=> trans-Dodec-2-enoyl-[acp] + NADH + H+ (R04724, EC 1.3.1.9). Catalysed by enoyl-[acyl-carrier protein] reductase I: AM608_11105; enoyl-[acyl-carrier protein] reductase II: AM608_04070. Alternatively: Dodecanoyl-[acyl-carrier protein] + NADP+ <=> trans-Dodec-2-enoyl-[acp] + NADPH + H+ (R04725, EC 1.3.1.10). Catalysed by enoyl-[acyl-carrier protein] reductase I: AM608_11105.
Step 21: Dodecanoyl-[acyl-carrier protein] + Malonyl-[acyl-carrier protein] => 3-Oxotetradecanoyl-[acp]. Dodecanoyl-[acyl-carrier protein] + Malonyl-[acyl-carrier protein] <=> 3-Oxotetradecanoyl-[acp] + CO2 + Acyl-carrier protein (R04726, EC 2.3.1.179, 2.3.1.41). Catalysed by 3-oxoacyl-[acyl-carrier-protein] synthase I: AM608_07165, AM608_07770; 3-oxoacyl-[acyl-carrier-protein] synthase II: AM608_07150, AM608_10245.
Step 22: 3-Oxotetradecanoyl-[acp] <=> (3R)-3-Hydroxytetradecanoyl-[acyl-carrier protein]. (3R)-3-Hydroxytetradecanoyl-[acyl-carrier protein] + NADP+ <=> 3-Oxotetradecanoyl-[acp] + NADPH + H+ (R04566, EC 1.1.1.100). Catalysed by 3-oxoacyl-[acyl-carrier protein] reductase: AM608_08140, AM608_11150.
Step 23: (3R)-3-Hydroxytetradecanoyl-[acyl-carrier protein] <=> trans-Tetradec-2-enoyl-[acp]. (3R)-3-Hydroxytetradecanoyl-[acyl-carrier protein] <=> trans-Tetradec-2-enoyl-[acp] + H2O (R04568, EC 4.2.1.59). Catalysed by 3-hydroxyacyl-[acyl-carrier-protein] dehydratase: AM608_01305, AM608_06010, AM608_06015; UDP-3-O-[3-hydroxymyristoyl] N-acetylglucosamine deacetylase / 3-hydroxyacyl-[acyl-carrier-protein] dehydratase: AM608_01260.
Step 24: trans-Tetradec-2-enoyl-[acp] <=> Tetradecanoyl-[acp]. Tetradecanoyl-[acp] + NAD+ <=> trans-Tetradec-2-enoyl-[acp] + NADH + H+ (R04966, EC 1.3.1.9). Catalysed by enoyl-[acyl-carrier protein] reductase I: AM608_11105; enoyl-[acyl-carrier protein] reductase II: AM608_04070. Alternatively: Tetradecanoyl-[acp] + NADP+ <=> trans-Tetradec-2-enoyl-[acp] + NADPH + H+ (R04967, EC 1.3.1.10). Catalysed by enoyl-[acyl-carrier protein] reductase I: AM608_11105.
Step 25: Tetradecanoyl-[acp] + Malonyl-[acyl-carrier protein] => 3-Oxohexadecanoyl-[acp]. Tetradecanoyl-[acp] + Malonyl-[acyl-carrier protein] <=> 3-Oxohexadecanoyl-[acp] + CO2 + Acyl-carrier protein (R04968, EC 2.3.1.179, 2.3.1.41). Catalysed by 3-oxoacyl-[acyl-carrier-protein] synthase I: AM608_07165, AM608_07770; 3-oxoacyl-[acyl-carrier-protein] synthase II: AM608_07150, AM608_10245.
Step 26: 3-Oxohexadecanoyl-[acp] <=> (3R)-3-Hydroxypalmitoyl-[acyl-carrier protein]. (3R)-3-Hydroxypalmitoyl-[acyl-carrier protein] + NADP+ <=> 3-Oxohexadecanoyl-[acp] + NADPH + H+ (R04543, EC 1.1.1.100). Catalysed by 3-oxoacyl-[acyl-carrier protein] reductase: AM608_08140, AM608_11150.
Step 27: (3R)-3-Hydroxypalmitoyl-[acyl-carrier protein] <=> trans-Hexadec-2-enoyl-[acp]. (3R)-3-Hydroxypalmitoyl-[acyl-carrier protein] <=> trans-Hexadec-2-enoyl-[acp] + H2O (R04544, EC 4.2.1.59). Catalysed by 3-hydroxyacyl-[acyl-carrier-protein] dehydratase: AM608_01305, AM608_06010, AM608_06015; UDP-3-O-[3-hydroxymyristoyl] N-acetylglucosamine deacetylase / 3-hydroxyacyl-[acyl-carrier-protein] dehydratase: AM608_01260.
Step 28: trans-Hexadec-2-enoyl-[acp] <=> Hexadecanoyl-[acp]. Hexadecanoyl-[acp] + NAD+ <=> trans-Hexadec-2-enoyl-[acp] + NADH + H+ (R04969, EC 1.3.1.9). Catalysed by enoyl-[acyl-carrier protein] reductase I: AM608_11105; enoyl-[acyl-carrier protein] reductase II: AM608_04070. Alternatively: Hexadecanoyl-[acp] + NADP+ <=> trans-Hexadec-2-enoyl-[acp] + NADPH + H+ (R04970, EC 1.3.1.10). Catalysed by enoyl-[acyl-carrier protein] reductase I: AM608_11105.

[Reaction sequence 2 (genes listed for only part of it)]
Step 1: Acetyl-CoA <=> Malonyl-CoA. ATP + Acetyl-CoA + HCO3- <=> ADP + Orthophosphate + Malonyl-CoA (R00742, EC 6.4.1.2). Catalysed by acetyl-CoA carboxylase, biotin carboxylase subunit: AM608_03620; acetyl-CoA carboxylase biotin carboxyl carrier protein: AM608_03625.
Step 2: Malonyl-CoA => Malonyl-[acyl-carrier protein]. Malonyl-CoA + Acyl-carrier protein <=> CoA + Malonyl-[acyl-carrier protein] (R01626, EC 2.3.1.39). Catalysed by [acyl-carrier-protein] S-malonyltransferase: AM608_11130.
Step 3: From the substrate of step 1: Acetyl-CoA => Acetyl-[acyl-carrier protein]. Reaction R01624. No gene is listed for this step.
Step 4: Acetyl-[acyl-carrier protein] + Malonyl-[acyl-carrier protein] => Acetoacetyl-[acp]. Reaction R04355 (AM608_07165, AM608_07770, AM608_07150, AM608_10245), as in step 1 of reaction sequence 1.
Alternative to steps 3-4: Acetyl-CoA + Malonyl-[acyl-carrier protein] => Acetoacetyl-[acp]. Acetyl-CoA + Malonyl-[acyl-carrier protein] <=> Acetoacetyl-[acp] + CoA + CO2 (R10707, EC 2.3.1.180). Catalysed by 3-oxoacyl-[acyl-carrier-protein] synthase III: AM608_03630, AM608_05820, AM608_06020.

[Further reactions]
Hexadecanoic acid => Palmitoyl-CoA. ATP + Hexadecanoic acid + CoA <=> AMP + Palmitoyl-CoA + Diphosphate (R01280, EC 6.2.1.3). Catalysed by long-chain-fatty-acid---CoA ligase: AM608_10500, AM608_11270.
Acyl-[acyl-carrier protein] + Malonyl-[acyl-carrier protein] => 3-Oxoacyl-[acyl-carrier protein]. Acyl-[acyl-carrier protein] + Malonyl-[acyl-carrier protein] <=> 3-Oxoacyl-[acyl-carrier protein] + CO2 + Acyl-carrier protein (R02768, EC 2.3.1.179, 2.3.1.41). Catalysed by 3-oxoacyl-[acyl-carrier-protein] synthase I: AM608_07165, AM608_07770; 3-oxoacyl-[acyl-carrier-protein] synthase II: AM608_07150, AM608_10245.
3-Oxoacyl-[acyl-carrier protein] <=> (3R)-3-Hydroxyacyl-[acyl-carrier protein]. (3R)-3-Hydroxyacyl-[acyl-carrier protein] + NADP+ <=> 3-Oxoacyl-[acyl-carrier protein] + NADPH + H+ (R02767, EC 1.1.1.100). Catalysed by 3-oxoacyl-[acyl-carrier protein] reductase: AM608_08140, AM608_11150.
(3R)-3-Hydroxyacyl-[acyl-carrier protein] <=> trans-2,3-Dehydroacyl-[acyl-carrier protein]. (3R)-3-Hydroxyacyl-[acyl-carrier protein] <=> trans-2,3-Dehydroacyl-[acyl-carrier protein] + H2O (R10208, EC 4.2.1.59). Catalysed by 3-hydroxyacyl-[acyl-carrier-protein] dehydratase: AM608_01305, AM608_06010, AM608_06015; UDP-3-O-[3-hydroxymyristoyl] N-acetylglucosamine deacetylase / 3-hydroxyacyl-[acyl-carrier-protein] dehydratase: AM608_01260.
trans-2,3-Dehydroacyl-[acyl-carrier protein] <=> Acyl-[acyl-carrier protein]. Acyl-[acyl-carrier protein] + NAD+ <=> trans-2,3-Dehydroacyl-[acyl-carrier protein] + NADH + H+ (R01403, EC 1.3.1.9). Catalysed by enoyl-[acyl-carrier protein] reductase I: AM608_11105; enoyl-[acyl-carrier protein] reductase II: AM608_04070.
trans-2,3-Dehydroacyl-[acyl-carrier protein] <=> Acyl-[acyl-carrier protein]. Acyl-[acyl-carrier protein] + NADP+ <=> trans-2,3-Dehydroacyl-[acyl-carrier protein] + NADPH + H+ (R01404, EC 1.3.1.10). Catalysed by enoyl-[acyl-carrier protein] reductase I: AM608_11105.
Hexadecanoyl-[acp] + Malonyl-[acyl-carrier protein] => 3-Oxostearoyl-[acp]. Hexadecanoyl-[acp] + Malonyl-[acyl-carrier protein] <=> 3-Oxostearoyl-[acp] + Acyl-carrier protein + CO2 (R07762, EC 2.3.1.179, 2.3.1.41). Catalysed by 3-oxoacyl-[acyl-carrier-protein] synthase I: AM608_07165, AM608_07770; 3-oxoacyl-[acyl-carrier-protein] synthase II: AM608_07150, AM608_10245.
3-Oxostearoyl-[acp] <=> (3R)-3-Hydroxyoctadecanoyl-[acyl-carrier protein]. 3-Oxostearoyl-[acp] + NADPH + H+ <=> (3R)-3-Hydroxyoctadecanoyl-[acyl-carrier protein] + NADP+ (R07763, EC 1.1.1.100). Catalysed by 3-oxoacyl-[acyl-carrier protein] reductase: AM608_08140, AM608_11150.
(3R)-3-Hydroxyoctadecanoyl-[acyl-carrier protein] <=> (2E)-Octadecenoyl-[acp]. (3R)-3-Hydroxyoctadecanoyl-[acyl-carrier protein] <=> (2E)-Octadecenoyl-[acp] + H2O (R07764, EC 2.3.1.-, 4.2.1.-). Catalysed by 3-hydroxyacyl-[acyl-carrier-protein] dehydratase: AM608_01305, AM608_06010, AM608_06015.
(2E)-Octadecenoyl-[acp] <=> Octadecanoyl-[acyl-carrier protein]. (2E)-Octadecenoyl-[acp] + NADH + H+ <=> Octadecanoyl-[acyl-carrier protein] + NAD+ (R07765, EC 1.3.1.9). Catalysed by enoyl-[acyl-carrier protein] reductase I: AM608_11105; enoyl-[acyl-carrier protein] reductase II: AM608_04070.
Long-chain fatty acid => Long-chain acyl-CoA. ATP + Long-chain fatty acid + CoA <=> AMP + Diphosphate + Long-chain acyl-CoA (R00390, EC 6.2.1.3). Catalysed by long-chain-fatty-acid---CoA ligase: AM608_10500, AM608_11270.

[Other genes on the map]
AM608_06215: acetyl-coenzyme
AM608_06035: acyl carrier protein [K02078]
AM608_10240: acyl carrier protein [K02078]

The pathway described above: Fatty acid biosynthesis - Capnocytophaga sp. oral taxon 323
KEGG pathway col00061
Class: Metabolism > Lipid metabolism

[Modules complete in this genome]
beta-Oxidation, acyl-CoA synthesis (M00086)
Fatty acid biosynthesis, elongation (M00083)
